adenine and adenosine salvage II in an organism or community that the file does not name
Subsystem of filtered-Reactions.tbl (DriesClose/Validation-PaRMMoSaHN), a genome-scale metabolic model of an organism or community that the file does not name. It holds 4 reactions and 3 genes.

1. AMP:diphosphate phospho-D-ribosyltransferase (rxn00139_c0), EC 2.4.2.8
   PRPP + Adenine => H+ + AMP + PPi  (cytosol)
   Genes: NOEMGP_12715 or NOEMGP_18000
   KEGG R00190; MetaNetX MNXR95482

2. GMP:diphosphate 5-phospho-alpha-D-ribosyltransferase (rxn00915_c0), EC 2.4.2.22
   PRPP + Guanine => H+ + PPi + GMP  (cytosol)
   Genes: NOEMGP_08890 or NOEMGP_12715 or NOEMGP_18000
   KEGG R01229; MetaNetX MNXR100409

3. 1-(5'-Phosphoribosyl)-5-amino-4-imidazolecarboxamide:pyrophosphate phosphoribosyltransferase (rxn03039_c0), EC 2.4.2.7
   PRPP + 5-Amino-4-imidazolecarboxyamide => H+ + PPi + AICAR  (cytosol)
   Genes: NOEMGP_18000
   KEGG R04378; MetaNetX MNXR95483

4. adenine phosphoribosyltransferase (rxn12778_c0), EC 2.4.2.7
   H+ + PPi + AICAR <=> PRPP + C04051  (cytosol)
   Genes: NOEMGP_18000
   KEGG R04378; MetaNetX MNXR95483

Genes: NOEMGP_12715, NOEMGP_18000, NOEMGP_08890